One subsystem of 645463.57 (emmamglass/PATHGENN), a genome-scale metabolic model of Clostridioides difficile R20291: 8 reactions and 17 genes.
The model file names no subsystems; reactions are grouped by the subsystem or pathway that their identifiers have in BiGG, VMH, KEGG or MetaCyc, so a group may be only a fragment of its pathway.
The model names genes by KEGG entries, such as fnu:FN1424. These are probably homologs, not this organism's own genes.

1. Butanoyl-CoA:oxygen 2-oxidoreductase, EC 1.3.3.6, 1.3.8.1, 1.3.99.-
   FAD + Butyryl-CoA <-> FADH2 + Crotonyl-CoA  (cytosol)
   Genes: fnu:FN1424 or acac:EYQ97_00785 or cdc:CD196_0931 or psyt:DSAG12_01122 or nth:Nther_1881 or ctc:CTC_01387

2. Probable Enoyl-Coa Hydratase/Isomerase, EC 4.2.1.-, 4.2.1.17, 4.2.1.55
   H2O + Crotonyl-CoA <-> (S)-3-Hydroxybutyryl-CoA  (cytosol)
   Genes: cdc:CD196_0934 or pdc:CDIF630_00919

3. primary_alcohol:NAD+ oxidoreductase, EC 1.1.1.1, 1.1.1.71
   1-Alcohol + NAD <-> NADH + H+ + RCHO  (cytosol)
   Genes: toc:Toce_0214 or cdc:CD196_2753 or cdc:CD196_0353 or pfu:PF0075 or pdc:CDIF630_03291

4. Aldehyde:NAD+ oxidoreductase, EC 1.2.1.3, 1.2.1.5
   H2O + NAD + RCHO <-> Fatty acid + NADH + 2 H+  (cytosol)
   Genes: cdc:CD196_2070

5. Acetyl-Coa C-Acyltransferase, Putative / 3-Ketoacyl-Coa Thiolase, Putative, EC 2.3.1.9
   2 Acetyl-CoA <-> CoA + Acetoacetyl-CoA  (cytosol)
   Genes: cdc:CD196_2517 or cdf:CD630_10590 or cdc:CD196_2758

6. Lauroyl-CoA:(acceptor) 2,3-oxidoreductase, EC 1.3.3.6, 1.3.99.-, 1.3.99.13
   (2E)-Dodecenoyl-CoA + FADH2 -> Lauroyl-CoA + FAD  (cytosol)
   Genes: psyt:DSAG12_01122

7. Octanoyl-CoA:oxygen 2-oxidoreductase, EC 1.3.3.6, 1.3.99.-, 1.3.99.13
   (2E)-Octenoyl-CoA + FADH2 -> Octanoyl-CoA + FAD  (cytosol)
   Genes: psyt:DSAG12_01122

8. Decanoyl-CoA:(acceptor) 2,3-oxidoreductase, EC 1.3.3.6, 1.3.99.-, 1.3.99.13
   (2E)-Decenoyl-CoA + FADH2 -> Decanoyl-CoA + FAD  (cytosol)
   Genes: psyt:DSAG12_01122

Genes: fnu:FN1424, acac:EYQ97_00785, cdc:CD196_0931, psyt:DSAG12_01122, nth:Nther_1881, ctc:CTC_01387, toc:Toce_0214, cdc:CD196_2753, cdc:CD196_0353, pfu:PF0075, pdc:CDIF630_03291, cdc:CD196_2517, cdf:CD630_10590, cdc:CD196_2758, cdc:CD196_0934, pdc:CDIF630_00919, cdc:CD196_2070

Subsystem: Fatty Acid Degradation